iJL197 (jclachance/iJL208): genome-scale metabolic model of an organism or community that the file does not name
File iJL208_2018_12_06_12:53:49.json in the GitHub repository jclachance/iJL208.

The model has 363 reactions, 354 metabolites and 203 genes. Metabolites by compartment: cytosol 267, extracellular space 87.

Subsystems (reactions, genes):
- Extracellular exchange: 83, 0
- Transport: 64, 42
- Nucleotide Salvage Pathway: 62, 31
- tRNA Charging: 22, 26
- Membrane Lipid Metabolism: 17, 13
- Amino acid salvage: 17, 7
- Cofactor and Prosthetic Group Biosynthesis: 16, 14
- Inorganic Ion Transport and Metabolism: 15, 11
- Glycolysis/Gluconeogenesis: 12, 15
- Alternate Carbon Metabolism: 11, 13
- Cell Enveloppe Biosynthesis: 8, 6
- Glycerophospholipid Metabolism: 5, 4
- Folate Metabolism: 5, 3
- Reactions with no subsystem: 5, 2
- Pentose Phosphate Pathway: 5, 5
- Intracellular demand: 4, 0
- Oxydoreduction balance: 4, 3
- Pyruvate Metabolism: 3, 3
- Biomass and maintenance functions: 2, 0
- Energy Metabolism: 1, 8
- Sulfur Metabolism: 1, 1
- Exchange and demand reactions: 1, 0

Biomass reaction Biomass objective function: 0.0004 10-Formyltetrahydrofolate [cytosol] + 0.0141109 1,2-Diacyl-sn-glycerol [cytosol] + 0.001 5-Formyltetrahydrofolate [cytosol] + 0.3199 Capsular polysaccharide M. florum [extracellular space] + 0.342076 L-Alanyl-tRNA(Ala) [cytosol] + 2.228e-12 S-Adenosyl-L-methionine [cytosol] + 0.0815901 L-Arginyl-tRNA(Arg) [cytosol] + 0.001 L-ascorbate-6-phosphate [cytosol] + 0.339866 L-Asparaginyl-tRNA(Asn) [cytosol] + 0.205108 L-Aspartyl-tRNA(Asp) [cytosol] + 0.160537 ATP [cytosol] + 0.0032 Calcium [cytosol] + 0.004737 Chloride [cytosol] + 0.001 Cardiolipin [cytosol] + 0.000576 Coenzyme A [cytosol] + 0.003158 Co2+ [cytosol] + 0.000120796 N-acylsphingosine/Ceramide [cytosol] + 0.117192 CTP [cytosol] + 0.0394483 L-Cysteinyl-tRNA(Cys) [cytosol] + 0.0626996 dATP [cytosol] + 0.0246069 dCTP [cytosol] + 0.0224071 dGTP [cytosol] + 0.0641777 dTTP [cytosol] + Flavin adenine dinucleotide oxidized [cytosol] + 0.0034 Fe3+ [cytosol] + 2.228e-12 N-Formylmethionyl-tRNA [cytosol] + 0.118348 L-Glutaminyl-tRNA(Gln) [cytosol] + 0.26136 L-Glutamyl-tRNA(Glu) [cytosol] + 0.414111 Glycyl-tRNA(Gly) [cytosol] + 0.150266 GTP [cytosol] + 0.0453561 L-Histidyl-tRNA(His) [cytosol] + 0.520291 L-Isoleucyl-tRNA(Ile) [cytosol] + 0.7063 potassium [cytosol] + 0.451932 L-Leucyl-tRNA(Leu) [cytosol] + 0.001 lipoate (protein bound) [cytosol] + 4.15326e-05 LysoPhosphatidylinositol 3,4,5-triphosphate [cytosol] + 0.399367 L-Lysine-tRNA (Lys) [cytosol] + 0.100479 L-Methionyl-tRNA (Met) [cytosol] + 0.1017 magnesium [cytosol] + 0.000223 5,10-Methylenetetrahydrofolate [cytosol] + 0.003158 Mn2+ [cytosol] + 0.003158 Molybdate [cytosol] + 0.001 Sodium [cytosol] + 0.0009 Nicotinamide adenine dinucleotide [cytosol] + 0.0162 Nicotinamide adenine dinucleotide phosphate [cytosol] + 0.003158 Nickel [cytosol] + 0.001 Ornithine [cytosol] + 5.09027e-05 1,2-dioctadecanoyl-sn-glycerol 3-phosphate/Phosphatidic acid [cytosol] + 0.000302875 Phosphatidylinositol 3,4,5-triphosphate [cytosol] + 6.97993e-05 1-Phosphatidyl-D-myo-inositol [cytosol] + 0.001 Pantetheine 4'-phosphate [cytosol] + 0.00395416 Phosphatidylcholine [cytosol] + 0.00172846 Phosphatidylglycerol [cytosol] + 0.230462 L-Phenylalanyl-tRNA(Phe) [cytosol] + 0.124751 L-Prolyl-tRNA(Pro) [cytosol] + 0.035 Putrescine [cytosol] + 0.000223 Riboflavin [cytosol] + 0.001 Sulfur [cytosol] + 0.376359 L-Seryl-tRNA(Ser) [cytosol] + 0.00686844 Sphingomyelin betaine [cytosol] + 0.007 Spermidine [cytosol] + 0.000223 5,6,7,8-Tetrahydrofolate [cytosol] + 0.000223 Thiamine diphosphate [cytosol] + 0.25926 L-Threonyl-tRNA(Thr) [cytosol] + 0.0393932 L-Tryptophanyl-tRNA(Trp) [cytosol] + 0.138592 L-Tyrosyl-tRNA(Tyr) [cytosol] + 0.135523 UTP [cytosol] + 0.305255 L-Valyl-tRNA(Val) [cytosol] + 0.003158 Zinc [cytosol] => 0.118348 L-Glutamyl-tRNA(Gln) [cytosol] + 0.342076 tRNA(Ala) [cytosol] + 0.0815901 tRNA(Arg) [cytosol] + 0.339866 tRNA(Asn) [cytosol] + 0.205108 tRNA(Asp) [cytosol] + 0.0394483 tRNA(Cys) [cytosol] + 0.26136 tRNA (Glu) [cytosol] + 0.414111 tRNA(Gly) [cytosol] + 0.0453561 tRNA(His) [cytosol] + 0.520291 tRNA(Ile) [cytosol] + 0.451932 tRNA(Leu) [cytosol] + 0.399367 tRNA(Lys) [cytosol] + 0.100479 tRNA(Met) [cytosol] + 0.230462 tRNA(Phe) [cytosol] + 0.124751 tRNA(Pro) [cytosol] + 0.376359 tRNA(Ser) [cytosol] + 0.25926 tRNA(Thr) [cytosol] + 0.0393932 tRNA(Trp) [cytosol] + 0.138592 tRNA(Tyr) [cytosol] + 0.305255 tRNA(Val) [cytosol]